Metabolic pathways - Fictibacillus arsenicus (part 3 of 8)
KEGG pathway far01100
Organism: Fictibacillus arsenicus (Prokaryotes > Bacteria > Bacilli > Fictibacillus)
The steps and any description are KEGG's general ones. This genome's genes are matched to them by orthology.

[Shikimate pathway, phosphoenolpyruvate + erythrose-4P => chorismate (module M00022, complete in this genome)]
Step 4: 3-Dehydroshikimate <=> Shikimate. Shikimate + NADP+ <=> 3-Dehydroshikimate + NADPH + H+ (R02413, EC 1.1.1.25). Catalysed by shikimate dehydrogenase: ABE41_013330.
Step 5: Shikimate <=> Shikimate 3-phosphate. ATP + Shikimate <=> ADP + Shikimate 3-phosphate (R02412, EC 2.7.1.71). Catalysed by shikimate kinase: ABE41_012715.
Step 6: Shikimate 3-phosphate <=> 5-O-(1-Carboxyvinyl)-3-phosphoshikimate. Phosphoenolpyruvate + Shikimate 3-phosphate <=> Orthophosphate + 5-O-(1-Carboxyvinyl)-3-phosphoshikimate (R03460, EC 2.5.1.19). Catalysed by 3-phosphoshikimate 1-carboxyvinyltransferase: ABE41_011000.
Step 7: 5-O-(1-Carboxyvinyl)-3-phosphoshikimate <=> Chorismate. 5-O-(1-Carboxyvinyl)-3-phosphoshikimate <=> Chorismate + Orthophosphate (R01714, EC 4.2.3.5). Catalysed by chorismate synthase: ABE41_010985.

[NAD biosynthesis, aspartate => quinolinate => NAD (module M00115, complete in this genome)]
Step 1: L-Aspartate <=> Iminoaspartate. L-Aspartate + Oxygen <=> Iminoaspartate + Hydrogen peroxide (R00481, EC 1.4.3.16). Catalysed by L-aspartate oxidase: ABE41_013715. Alternatively: L-Aspartate + NAD+ <=> Iminoaspartate + NADH + H+ (R07410, EC 1.4.1.21). Catalysed by aspartate dehydrogenase: ABE41_017590. Alternatively: L-Aspartate + NADP+ <=> Iminoaspartate + NADPH + H+ (R07407, EC 1.4.1.21). Catalysed by aspartate dehydrogenase: ABE41_017590.
Step 2: Iminoaspartate <=> Quinolinate. Quinolinate + 2 H2O + Orthophosphate <=> Iminoaspartate + Glycerone phosphate (R04292, EC 2.5.1.72). Catalysed by quinolinate synthase: ABE41_013705.
Step 3: Quinolinate <=> Nicotinate D-ribonucleotide. Nicotinate D-ribonucleotide + Diphosphate + CO2 <=> Quinolinate + 5-Phospho-alpha-D-ribose 1-diphosphate (R03348, EC 2.4.2.19). Catalysed by nicotinate-nucleotide pyrophosphorylase (carboxylating): ABE41_013710.
Step 4: Nicotinate D-ribonucleotide <=> Deamino-NAD+. ATP + Nicotinate D-ribonucleotide <=> Diphosphate + Deamino-NAD+ (R03005, EC 2.7.7.18). Catalysed by nicotinate-nucleotide adenylyltransferase: ABE41_013320.
Step 5: Deamino-NAD+ <=> NAD+. ATP + Deamino-NAD+ + Ammonia <=> AMP + Diphosphate + NAD+ (R00189, EC 6.3.1.5). Catalysed by NAD+ synthase: ABE41_010875.

[UDP-MurNAc biosynthesis, Fru-6P => UDP-MurNAc (module M00995, complete in this genome)]
Step 1: D-Fructose 6-phosphate <=> D-Glucosamine 6-phosphate. L-Glutamine + D-Fructose 6-phosphate <=> L-Glutamate + D-Glucosamine 6-phosphate (R00768, EC 2.6.1.16). Catalysed by glutamine---fructose-6-phosphate transaminase (isomerizing): ABE41_000930.
Step 2: D-Glucosamine 6-phosphate <=> alpha-D-Glucosamine 1-phosphate. alpha-D-Glucosamine 1-phosphate <=> D-Glucosamine 6-phosphate (R02060, EC 5.4.2.10). Catalysed by phosphoglucosamine mutase: ABE41_000920.
Step 3: alpha-D-Glucosamine 1-phosphate <=> N-Acetyl-alpha-D-glucosamine 1-phosphate. Acetyl-CoA + alpha-D-Glucosamine 1-phosphate <=> CoA + N-Acetyl-alpha-D-glucosamine 1-phosphate (R05332, EC 2.3.1.157). Catalysed by bifunctional UDP-N-acetylglucosamine pyrophosphorylase / glucosamine-1-phosphate N-acetyltransferase: ABE41_000255.
Step 4: N-Acetyl-alpha-D-glucosamine 1-phosphate <=> UDP-N-acetyl-alpha-D-glucosamine. UTP + N-Acetyl-alpha-D-glucosamine 1-phosphate <=> Diphosphate + UDP-N-acetyl-alpha-D-glucosamine (R00416, EC 2.7.7.23). Catalysed by bifunctional UDP-N-acetylglucosamine pyrophosphorylase / glucosamine-1-phosphate N-acetyltransferase: ABE41_000255.
Step 5: UDP-N-acetyl-alpha-D-glucosamine <=> UDP-N-acetyl-3-(1-carboxyvinyl)-D-glucosamine. Phosphoenolpyruvate + UDP-N-acetyl-alpha-D-glucosamine <=> UDP-N-acetyl-3-(1-carboxyvinyl)-D-glucosamine + Orthophosphate (R00660, EC 2.5.1.7). Catalysed by UDP-N-acetylglucosamine 1-carboxyvinyltransferase: ABE41_018960, ABE41_019325.
Step 6: UDP-N-acetyl-3-(1-carboxyvinyl)-D-glucosamine <=> UDP-N-acetylmuramate. UDP-N-acetylmuramate + NAD+ <=> UDP-N-acetyl-3-(1-carboxyvinyl)-D-glucosamine + NADH + H+ (R03191, EC 1.3.1.98). Catalysed by UDP-N-acetylmuramate dehydrogenase: ABE41_009240. Alternatively: UDP-N-acetylmuramate + NADP+ <=> UDP-N-acetyl-3-(1-carboxyvinyl)-D-glucosamine + NADPH + H+ (R03192, EC 1.3.1.98). Catalysed by UDP-N-acetylmuramate dehydrogenase: ABE41_009240.

[Ornithine biosynthesis, glutamate => ornithine (module M00028, complete in this genome)]
Step 1: L-Glutamate <=> N-Acetyl-L-glutamate. Acetyl-CoA + L-Glutamate <=> CoA + N-Acetyl-L-glutamate (R00259, EC 2.3.1.1). Catalysed by glutamate N-acetyltransferase / amino-acid N-acetyltransferase: ABE41_015545.
Step 2: N-Acetyl-L-glutamate <=> N-Acetyl-L-glutamate 5-phosphate. ATP + N-Acetyl-L-glutamate <=> ADP + N-Acetyl-L-glutamate 5-phosphate (R02649, EC 2.7.2.8). Catalysed by acetylglutamate kinase: ABE41_015540.
Step 3: N-Acetyl-L-glutamate 5-phosphate <=> N-Acetyl-L-glutamate 5-semialdehyde. N-Acetyl-L-glutamate 5-semialdehyde + Orthophosphate + NADP+ <=> N-Acetyl-L-glutamate 5-phosphate + NADPH + H+ (R03443, EC 1.2.1.38). Catalysed by N-acetyl-gamma-glutamyl-phosphate reductase: ABE41_015550.
Step 4: N-Acetyl-L-glutamate 5-semialdehyde <=> N-Acetylornithine. N-Acetylornithine + 2-Oxoglutarate <=> N-Acetyl-L-glutamate 5-semialdehyde + L-Glutamate (R02283, EC 2.6.1.11). Catalysed by acetylornithine/N-succinyldiaminopimelate aminotransferase: ABE41_015535.
Step 5: N-Acetylornithine <=> L-Ornithine. N-Acetylornithine + H2O <=> Acetate + L-Ornithine (R00669, EC 3.5.1.16). Catalysed by acetylornithine deacetylase: ABE41_010690. Alternatively: N-Acetylornithine + L-Glutamate <=> L-Ornithine + N-Acetyl-L-glutamate (R02282, EC 2.3.1.35). Catalysed by glutamate N-acetyltransferase / amino-acid N-acetyltransferase: ABE41_015545.

[Threonine biosynthesis, aspartate => homoserine => threonine (module M00018, complete in this genome)]
Step 1: L-Aspartate <=> 4-Phospho-L-aspartate. Reaction R00480 (ABE41_009985, ABE41_014060), as in step 1 of module M00525.
Step 2: 4-Phospho-L-aspartate <=> L-Aspartate 4-semialdehyde. Reaction R02291 (ABE41_009980), as in step 2 of module M00525.
Step 3: L-Aspartate 4-semialdehyde <=> L-Homoserine. L-Homoserine + NAD+ <=> L-Aspartate 4-semialdehyde + NADH + H+ (R01773, EC 1.1.1.3). Catalysed by homoserine dehydrogenase: ABE41_004585, ABE41_016020. Alternatively: L-Homoserine + NADP+ <=> L-Aspartate 4-semialdehyde + NADPH + H+ (R01775, EC 1.1.1.3). Catalysed by homoserine dehydrogenase: ABE41_004585, ABE41_016020.
Step 4: L-Homoserine <=> O-Phospho-L-homoserine. ATP + L-Homoserine <=> ADP + O-Phospho-L-homoserine (R01771, EC 2.7.1.39). Catalysed by homoserine kinase: ABE41_016030.
Step 5: O-Phospho-L-homoserine <=> L-Threonine. O-Phospho-L-homoserine + H2O <=> L-Threonine + Orthophosphate (R01466, EC 4.2.3.1). Catalysed by threonine synthase: ABE41_016025.

[Cysteine biosynthesis, methionine => cysteine (module M00609, complete in this genome)]
Step 1: L-Methionine <=> S-Adenosyl-L-methionine. Reaction R00177 (ABE41_014865), as in step 1 of module M00034.
Step 2: S-Adenosyl-L-methionine <=> S-Adenosyl-L-homocysteine (R10404, EC 2.1.1.-). Catalysed by putative AdoMet-dependent methyltransferase: ABE41_013465.
Step 3: S-Adenosyl-L-homocysteine <=> S-Ribosyl-L-homocysteine. S-Adenosyl-L-homocysteine + H2O <=> S-Ribosyl-L-homocysteine + Adenine (R00194, EC 3.2.2.9). Catalysed by adenosylhomocysteine nucleosidase: ABE41_005470, ABE41_013460, ABE41_014560.
Step 4: S-Ribosyl-L-homocysteine <=> L-Homocysteine. S-Ribosyl-L-homocysteine <=> (S)-4,5-Dihydroxypentane-2,3-dione + L-Homocysteine (R01291, EC 4.4.1.21). Catalysed by S-ribosylhomocysteine lyase: ABE41_013455.
Step 5: L-Homocysteine <=> L-Cystathionine. O-Acetyl-L-serine + L-Homocysteine <=> L-Cystathionine + Acetate (R10305, EC 2.5.1.134). Catalysed by cystathionine beta-synthase (O-acetyl-L-serine): ABE41_013450.
Step 6: L-Cystathionine <=> L-Cysteine. L-Cystathionine + H2O <=> L-Cysteine + Ammonia + 2-Oxobutanoate (R01001, EC 4.4.1.1). Catalysed by cystathionine gamma-lyase / homocysteine desulfhydrase: ABE41_013445.

[Guanine ribonucleotide biosynthesis, IMP => GDP,GTP (module M00050, complete in this genome)]
Step 1: IMP <=> Xanthosine 5'-phosphate. IMP + NAD+ + H2O <=> Xanthosine 5'-phosphate + NADH + H+ (R01130, EC 1.1.1.205). Catalysed by IMP dehydrogenase: ABE41_000025.
Step 2: Xanthosine 5'-phosphate <=> GMP. ATP + Xanthosine 5'-phosphate + Ammonia <=> AMP + Diphosphate + GMP (R01230, EC 6.3.5.2). Catalysed by GMP synthase (glutamine-hydrolysing): ABE41_002825. Alternatively: ATP + Xanthosine 5'-phosphate + L-Glutamine + H2O <=> AMP + Diphosphate + GMP + L-Glutamate (R01231, EC 6.3.5.2). Catalysed by GMP synthase (glutamine-hydrolysing): ABE41_002825.
Step 3: GMP <=> GDP. ATP + GMP <=> ADP + GDP (R00332, EC 2.7.4.8). Catalysed by guanylate kinase: ABE41_009420.
Step 4: GDP <=> GTP. ATP + GDP <=> ADP + GTP (R00330, EC 2.7.4.6). Catalysed by nucleoside-diphosphate kinase: ABE41_011830.

[Pyrimidine ribonucleotide biosynthesis, UMP => UDP/UTP,CDP/CTP (module M00052, complete in this genome)]
Step 1: UMP <=> UDP. ATP + UMP <=> ADP + UDP (R00158, EC 2.7.4.22). Catalysed by uridylate kinase: ABE41_009860, ABE41_015840.
Step 2: UDP <=> UTP. ATP + UDP <=> ADP + UTP (R00156, EC 2.7.4.6). Catalysed by nucleoside-diphosphate kinase: ABE41_011830.
Step 3: UTP <=> CTP. ATP + UTP + Ammonia <=> ADP + Orthophosphate + CTP (R00571, EC 6.3.4.2). Catalysed by CTP synthase: ABE41_019365. Alternatively: ATP + UTP + L-Glutamine + H2O <=> ADP + Orthophosphate + CTP + L-Glutamate (R00573, EC 6.3.4.2). Catalysed by CTP synthase: ABE41_019365.
Step 4: CTP <=> CDP. ATP + CDP <=> ADP + CTP (R00570, EC 2.7.4.6). Catalysed by nucleoside-diphosphate kinase: ABE41_011830.

[Pantothenate biosynthesis, valine/L-aspartate => pantothenate (module M00119, complete in this genome)]
Step 1: L-Valine <=> 3-Methyl-2-oxobutanoic acid. Reaction R01214 (ABE41_013975), as in step 5 of module M00019.
Step 2: 3-Methyl-2-oxobutanoic acid <=> 2-Dehydropantoate. 5,10-Methylenetetrahydrofolate + 3-Methyl-2-oxobutanoic acid + H2O <=> Tetrahydrofolate + 2-Dehydropantoate (R01226, EC 2.1.2.11). Catalysed by 3-methyl-2-oxobutanoate hydroxymethyltransferase: ABE41_011700.
Step 3: 2-Dehydropantoate <=> (R)-Pantoate. (R)-Pantoate + NADP+ <=> 2-Dehydropantoate + NADPH + H+ (R02472, EC 1.1.1.169). Catalysed by 2-dehydropantoate 2-reductase: ABE41_009175.
Step 4: New starting compound: L-Aspartate <=> beta-Alanine. L-Aspartate <=> beta-Alanine + CO2 (R00489, EC 4.1.1.11). Catalysed by aspartate 1-decarboxylase: ABE41_011690.
Step 5: (R)-Pantoate + beta-Alanine <=> Pantothenate. ATP + (R)-Pantoate + beta-Alanine <=> AMP + Diphosphate + Pantothenate (R02473, EC 6.3.2.1). Catalysed by pantoate--beta-alanine ligase: ABE41_011695.

[Coenzyme A biosynthesis, pantothenate => CoA (module M00120, complete in this genome)]
Step 1: Pantothenate <=> D-4'-Phosphopantothenate. ATP + Pantothenate <=> ADP + D-4'-Phosphopantothenate (R03018, EC 2.7.1.33). Catalysed by type III pantothenate kinase: ABE41_000375.
Step 2: D-4'-Phosphopantothenate <=> (R)-4'-Phosphopantothenoyl-L-cysteine. CTP + D-4'-Phosphopantothenate + L-Cysteine <=> CMP + Diphosphate + (R)-4'-Phosphopantothenoyl-L-cysteine (R04231, EC 6.3.2.5). Catalysed by phosphopantothenoylcysteine decarboxylase / phosphopantothenate---cysteine ligase: ABE41_009430.
Step 3: (R)-4'-Phosphopantothenoyl-L-cysteine <=> Pantetheine 4'-phosphate. (R)-4'-Phosphopantothenoyl-L-cysteine <=> Pantetheine 4'-phosphate + CO2 (R03269, EC 4.1.1.36). Catalysed by phosphopantothenoylcysteine decarboxylase / phosphopantothenate---cysteine ligase: ABE41_009430.
Step 4: Pantetheine 4'-phosphate <=> Dephospho-CoA. ATP + Pantetheine 4'-phosphate <=> Diphosphate + Dephospho-CoA (R03035, EC 2.7.7.3). Catalysed by pantetheine-phosphate adenylyltransferase: ABE41_009110.
Step 5: Dephospho-CoA <=> CoA. ATP + Dephospho-CoA <=> ADP + CoA (R00130, EC 2.7.1.24). Catalysed by dephospho-CoA kinase: ABE41_014260.

[Adenine ribonucleotide biosynthesis, IMP => ADP,ATP (module M00049, complete in this genome)]
Step 1: IMP <=> N6-(1,2-Dicarboxyethyl)-AMP. GTP + IMP + L-Aspartate <=> GDP + Orthophosphate + N6-(1,2-Dicarboxyethyl)-AMP (R01135, EC 6.3.4.4). Catalysed by adenylosuccinate synthase: ABE41_020245.
Step 2: N6-(1,2-Dicarboxyethyl)-AMP <=> AMP. N6-(1,2-Dicarboxyethyl)-AMP <=> Fumarate + AMP (R01083, EC 4.3.2.2). Catalysed by adenylosuccinate lyase: ABE41_001335.
Step 3: AMP <=> ADP. ATP + AMP <=> 2 ADP (R00127, EC 2.7.4.3). Catalysed by adenylate kinase: ABE41_000725.
Step 4: ADP <=> ATP. ATP + NDP <=> ADP + Nucleoside triphosphate (R00331, EC 2.7.4.6). Catalysed by nucleoside-diphosphate kinase: ABE41_011830.

[Polyamine biosynthesis, arginine => agmatine => putrescine => spermidine (module M00133, complete in this genome)]
Step 1: L-Arginine <=> Agmatine. L-Arginine <=> Agmatine + CO2 (R00566, EC 4.1.1.19). Catalysed by arginine decarboxylase: ABE41_008935.
Step 2: Agmatine <=> Putrescine. Agmatine + H2O <=> Putrescine + Urea (R01157, EC 3.5.3.11). Catalysed by agmatinase: ABE41_019500.
Step 3: New starting compound: S-Adenosyl-L-methionine <=> S-Adenosylmethioninamine. Reaction R00178 (ABE41_006920, ABE41_011235, ABE41_014250), as in step 2 of module M00034.
Step 4: S-Adenosylmethioninamine + Putrescine <=> Spermidine. Reaction R01920 (ABE41_001745, ABE41_006925, ABE41_019505), as in step 3 of module M00034.

[C1-unit interconversion, prokaryotes (module M00140, complete in this genome)]
Step 1: Tetrahydrofolate <=> 5,10-Methylenetetrahydrofolate. 5,10-Methylenetetrahydrofolate + Glycine + H2O <=> Tetrahydrofolate + L-Serine (R00945, EC 2.1.2.1). Catalysed by glycine hydroxymethyltransferase: ABE41_019150.
Step 2: 5,10-Methylenetetrahydrofolate <=> 5,10-Methenyltetrahydrofolate. 5,10-Methylenetetrahydrofolate + NADP+ <=> 5,10-Methenyltetrahydrofolate + NADPH (R01220, EC 1.5.1.5). Catalysed by methylenetetrahydrofolate dehydrogenase (NADP+) / methenyltetrahydrofolate cyclohydrolase: ABE41_012545.
Step 3: 5,10-Methenyltetrahydrofolate <=> 10-Formyltetrahydrofolate. 5,10-Methenyltetrahydrofolate + H2O <=> 10-Formyltetrahydrofolate + H+ (R01655, EC 3.5.4.9). Catalysed by methylenetetrahydrofolate dehydrogenase (NADP+) / methenyltetrahydrofolate cyclohydrolase: ABE41_012545.
Step 4: 10-Formyltetrahydrofolate <=> Tetrahydrofolate. Tetrahydrofolate + Formate + ATP <=> ADP + Orthophosphate + 10-Formyltetrahydrofolate (R00943, EC 6.3.4.3). Catalysed by formate--tetrahydrofolate ligase: ABE41_010755.

[Formaldehyde assimilation, ribulose monophosphate pathway (module M00345, complete in this genome)]
Step 1: D-Ribulose 5-phosphate + Formaldehyde <=> D-arabino-Hex-3-ulose 6-phosphate (R05338, EC 4.1.2.43). Catalysed by 3-hexulose-6-phosphate synthase: ABE41_010275.
Step 2: D-arabino-Hex-3-ulose 6-phosphate <=> D-Fructose 6-phosphate (R05339, EC 5.3.1.27). Catalysed by 6-phospho-3-hexuloisomerase: ABE41_010270, ABE41_017265.
Step 3: D-Fructose 6-phosphate <=> D-Fructose 1,6-bisphosphate. Reaction R00756 (ABE41_014330), as in step 3 of module M00001.
Step 4: D-Fructose 1,6-bisphosphate <=> D-Glyceraldehyde 3-phosphate. Reaction R01068 (ABE41_017225, ABE41_019335), as in step 4 of module M00001.

[Histidine degradation, histidine => N-formiminoglutamate => glutamate (module M00045, complete in this genome)]
Step 1: L-Histidine <=> Urocanate. L-Histidine <=> Urocanate + Ammonia (R01168, EC 4.3.1.3). Catalysed by histidine ammonia-lyase: ABE41_004090.
Step 2: Urocanate <=> 4-Imidazolone-5-propanoate. 4-Imidazolone-5-propanoate <=> Urocanate + H2O (R02914, EC 4.2.1.49). Catalysed by urocanate hydratase: ABE41_004095.
Step 3: 4-Imidazolone-5-propanoate <=> N-Formimino-L-glutamate. 4-Imidazolone-5-propanoate + H2O <=> N-Formimino-L-glutamate (R02288, EC 3.5.2.7). Catalysed by imidazolonepropionase: ABE41_004100.
Step 4: N-Formimino-L-glutamate <=> N-Formyl-L-glutamate. Reaction R02286. No gene is listed for this step.
Step 5: N-Formyl-L-glutamate <=> L-Glutamate. Reaction R00525. No gene is listed for this step.
* Alternative to steps 4-5: N-Formimino-L-glutamate <=> L-Glutamate. N-Formimino-L-glutamate + H2O <=> L-Glutamate + Formamide (R02285, EC 3.5.3.8). Catalysed by formiminoglutamase: ABE41_004105.

[Pentose phosphate pathway, non-oxidative phase, fructose-6P => ribose-5P (module M00007, complete in this genome)]
Step 1: D-Fructose 6-phosphate + D-Glyceraldehyde 3-phosphate <=> D-Erythrose 4-phosphate + D-Xylulose 5-phosphate (R01067, EC 2.2.1.1). Catalysed by transketolase: ABE41_010435.
Step 2: D-Erythrose 4-phosphate + D-Fructose 6-phosphate <=> Sedoheptulose 7-phosphate + D-Glyceraldehyde 3-phosphate. Sedoheptulose 7-phosphate + D-Glyceraldehyde 3-phosphate <=> D-Erythrose 4-phosphate + D-Fructose 6-phosphate (R08575, EC 2.2.1.2). Catalysed by transaldolase: ABE41_019330.
Step 3: Sedoheptulose 7-phosphate + D-Glyceraldehyde 3-phosphate <=> D-Ribose 5-phosphate + D-Xylulose 5-phosphate (R01641, EC 2.2.1.1). Catalysed by transketolase: ABE41_010435.
Step 4: D-Xylulose 5-phosphate <=> D-Ribulose 5-phosphate. D-Ribulose 5-phosphate <=> D-Xylulose 5-phosphate (R01529, EC 5.1.3.1). Catalysed by ribulose-phosphate 3-epimerase: ABE41_009475.
Step 5: D-Ribulose 5-phosphate <=> D-Ribose 5-phosphate. Reaction R01056. No gene is listed for this step.

[Glycine cleavage system (module M00621, complete in this genome)]
Step 1: Glycine + Lipoylprotein <=> [Protein]-S8-aminomethyldihydrolipoyllysine + CO2 (R03425, EC 1.4.4.2). Catalysed by glycine cleavage system P protein (glycine dehydrogenase) subunit 1: ABE41_012690; glycine cleavage system P protein (glycine dehydrogenase) subunit 2: ABE41_012685.
Step 2: [Protein]-S8-aminomethyldihydrolipoyllysine + Tetrahydrofolate <=> Dihydrolipoylprotein + 5,10-Methylenetetrahydrofolate + Ammonia (R04125, EC 2.1.2.10). Catalysed by glycine cleavage system T protein (aminomethyltransferase): ABE41_012695.
Step 3: Dihydrolipoylprotein <=> Lipoylprotein. Dihydrolipoylprotein + NAD+ <=> Lipoylprotein + NADH + H+ (R03815, EC 1.8.1.4). Catalysed by dihydrolipoyl dehydrogenase: ABE41_003935, ABE41_008910, ABE41_012455.
Step 4: From the substrate of step 2: Glycine + Tetrahydrofolate <=> Ammonia + 5,10-Methylenetetrahydrofolate. Glycine + Tetrahydrofolate + NAD+ <=> 5,10-Methylenetetrahydrofolate + Ammonia + CO2 + NADH + H+ (R01221, EC 1.4.1.27). Catalysed by glycine cleavage system P protein (glycine dehydrogenase) subunit 1: ABE41_012690; glycine cleavage system P protein (glycine dehydrogenase) subunit 2: ABE41_012685; dihydrolipoyl dehydrogenase: ABE41_003935, ABE41_008910, ABE41_012455; glycine cleavage system T protein (aminomethyltransferase): ABE41_012695; glycine cleavage system H protein: ABE41_015785.

[Leucine biosynthesis, 2-oxoisovalerate => 2-oxoisocaproate (module M00432, complete in this genome)]
Step 1: 3-Methyl-2-oxobutanoic acid + Acetyl-CoA <=> alpha-Isopropylmalate. alpha-Isopropylmalate + CoA <=> Acetyl-CoA + 3-Methyl-2-oxobutanoic acid + H2O (R01213, EC 2.3.3.13). Catalysed by 2-isopropylmalate synthase: ABE41_013950.
Step 2: alpha-Isopropylmalate => (2R,3S)-3-Isopropylmalate. alpha-Isopropylmalate <=> 2-Isopropylmaleate + H2O (R03968, EC 4.2.1.33). Catalysed by 3-isopropylmalate/(R)-2-methylmalate dehydratase large subunit: ABE41_006630, ABE41_013940; 3-isopropylmalate/(R)-2-methylmalate dehydratase small subunit: ABE41_006635, ABE41_013935. Then: (2R,3S)-3-Isopropylmalate <=> 2-Isopropylmaleate + H2O (R04001, EC 4.2.1.33). Catalysed by 3-isopropylmalate/(R)-2-methylmalate dehydratase large subunit: ABE41_006630, ABE41_013940; 3-isopropylmalate/(R)-2-methylmalate dehydratase small subunit: ABE41_006635, ABE41_013935.
Step 3: (2R,3S)-3-Isopropylmalate <=> 4-Methyl-2-oxopentanoate. (2R,3S)-3-Isopropylmalate + NAD+ <=> (2S)-2-Isopropyl-3-oxosuccinate + NADH + H+ (R04426, EC 1.1.1.85). Catalysed by 3-isopropylmalate dehydrogenase: ABE41_013945. Then: 4-Methyl-2-oxopentanoate + CO2 <=> (2S)-2-Isopropyl-3-oxosuccinate (R01652). Non-enzymatic.

[Fatty acid biosynthesis, initiation (module M00082, complete in this genome)]
Step 1: Acetyl-CoA <=> Malonyl-CoA. ATP + Acetyl-CoA + HCO3- <=> ADP + Orthophosphate + Malonyl-CoA (R00742, EC 6.4.1.2). Catalysed by acetyl-CoA carboxylase, biotin carboxylase subunit: ABE41_009160, ABE41_012565; acetyl-CoA carboxylase carboxyl transferase subunit alpha: ABE41_014335; acetyl-CoA carboxylase carboxyl transferase subunit beta: ABE41_014340; acetyl-CoA carboxylase biotin carboxyl carrier protein: ABE41_009165, ABE41_012570.
Step 2: Malonyl-CoA <=> Malonyl-[acyl-carrier protein]. Malonyl-CoA + Acyl-carrier protein <=> CoA + Malonyl-[acyl-carrier protein] (R01626, EC 2.3.1.39). Catalysed by [acyl-carrier-protein] S-malonyltransferase: ABE41_009535.
Step 3: From the substrate of step 1: Acetyl-CoA <=> Acetyl-[acyl-carrier protein]. Reaction R01624. No gene is listed for this step.
Step 4: Acetyl-[acyl-carrier protein] + Malonyl-[acyl-carrier protein] <=> Acetoacetyl-[acp]. Reaction R04355 (ABE41_008485, ABE41_017205), as in step 1 of module M00083.
* Alternative to steps 3-4: Acetyl-CoA + Malonyl-[acyl-carrier protein] <=> Acetoacetyl-[acp]. Acetyl-CoA + Malonyl-[acyl-carrier protein] <=> Acetoacetyl-[acp] + CoA + CO2 (R10707, EC 2.3.1.180). Catalysed by 3-oxoacyl-[acyl-carrier-protein] synthase III: ABE41_008480.

[Proline metabolism (module M00972, complete in this genome)]
Step 1: L-Ornithine <=> L-Glutamate 5-semialdehyde. L-Ornithine + 2-Oxoglutarate <=> L-Glutamate 5-semialdehyde + L-Glutamate (R00667, EC 2.6.1.13). Catalysed by ornithine--oxo-acid transaminase: ABE41_008255.
Step 2: L-Glutamate 5-semialdehyde <=> (S)-1-Pyrroline-5-carboxylate. L-Glutamate 5-semialdehyde <=> (S)-1-Pyrroline-5-carboxylate + H2O (R03314). Non-enzymatic.
Step 3: (S)-1-Pyrroline-5-carboxylate <=> L-Proline. L-Proline + NAD+ <=> (S)-1-Pyrroline-5-carboxylate + NADH + H+ (R01248, EC 1.5.1.2). Catalysed by pyrroline-5-carboxylate reductase: ABE41_010910, ABE41_012340, ABE41_019945. Alternatively: L-Proline + NADP+ <=> (S)-1-Pyrroline-5-carboxylate + NADPH + H+ (R01251, EC 1.5.1.2). Catalysed by pyrroline-5-carboxylate reductase: ABE41_010910, ABE41_012340, ABE41_019945.
Step 4: L-Proline <=> (S)-1-Pyrroline-5-carboxylate. L-Proline + Quinone <=> (S)-1-Pyrroline-5-carboxylate + Hydroquinone (R01253, EC 1.5.5.2). Catalysed by proline dehydrogenase: ABE41_015810.

[Thiamine salvage pathway, HMP/HET => TMP (module M00899, complete in this genome)]
Step 1: 5-(2-Hydroxyethyl)-4-methylthiazole <=> 4-Methyl-5-(2-phosphooxyethyl)thiazole. ATP + 5-(2-Hydroxyethyl)-4-methylthiazole <=> ADP + 4-Methyl-5-(2-phosphooxyethyl)thiazole (R04448, EC 2.7.1.50). Catalysed by hydroxyethylthiazole kinase: ABE41_007605.
Step 2: New starting compound: 4-Amino-5-hydroxymethyl-2-methylpyrimidine <=> 4-Amino-2-methyl-5-(phosphooxymethyl)pyrimidine. ATP + 4-Amino-5-hydroxymethyl-2-methylpyrimidine <=> ADP + 4-Amino-2-methyl-5-(phosphooxymethyl)pyrimidine (R03471, EC 2.7.1.49). Catalysed by hydroxymethylpyrimidine/phosphomethylpyrimidine kinase: ABE41_007600.
Step 3: 4-Amino-2-methyl-5-(phosphooxymethyl)pyrimidine <=> 4-Amino-5-hydroxymethyl-2-methylpyrimidine diphosphate. ATP + 4-Amino-2-methyl-5-(phosphooxymethyl)pyrimidine <=> ADP + 4-Amino-5-hydroxymethyl-2-methylpyrimidine diphosphate (R04509, EC 2.7.4.7). Catalysed by hydroxymethylpyrimidine/phosphomethylpyrimidine kinase: ABE41_007600.
Step 4: 4-Amino-5-hydroxymethyl-2-methylpyrimidine diphosphate + 4-Methyl-5-(2-phosphooxyethyl)thiazole <=> Thiamin monophosphate. 4-Amino-5-hydroxymethyl-2-methylpyrimidine diphosphate + 4-Methyl-5-(2-phosphooxyethyl)thiazole <=> Diphosphate + Thiamin monophosphate (R03223, EC 2.5.1.3). Catalysed by thiamine-phosphate pyrophosphorylase: ABE41_007610.

[C10-C20 isoprenoid biosynthesis, bacteria (module M00364, complete in this genome)]
Step 1: Dimethylallyl diphosphate + Isopentenyl diphosphate <=> Geranyl diphosphate. Dimethylallyl diphosphate + Isopentenyl diphosphate <=> Diphosphate + Geranyl diphosphate (R01658, EC 2.5.1.1). Catalysed by geranylgeranyl diphosphate synthase, type II: ABE41_012530.
Step 2: Geranyl diphosphate + Isopentenyl diphosphate <=> trans,trans-Farnesyl diphosphate. Geranyl diphosphate + Isopentenyl diphosphate <=> Diphosphate + trans,trans-Farnesyl diphosphate (R02003, EC 2.5.1.10). Catalysed by geranylgeranyl diphosphate synthase, type II: ABE41_012530.
Step 3: trans,trans-Farnesyl diphosphate + Isopentenyl diphosphate <=> Geranylgeranyl diphosphate. trans,trans-Farnesyl diphosphate + Isopentenyl diphosphate <=> Diphosphate + Geranylgeranyl diphosphate (R02061, EC 2.5.1.29). Catalysed by geranylgeranyl diphosphate synthase, type II: ABE41_012530.

[Proline biosynthesis, glutamate => proline (module M00015, complete in this genome)]
Step 1: L-Glutamate <=> L-Glutamyl 5-phosphate. ATP + L-Glutamate <=> ADP + L-Glutamyl 5-phosphate (R00239, EC 2.7.2.11). Catalysed by glutamate 5-kinase: ABE41_002105.
Step 2: L-Glutamyl 5-phosphate <=> L-Glutamate 5-semialdehyde. L-Glutamate 5-semialdehyde + Orthophosphate + NADP+ <=> L-Glutamyl 5-phosphate + NADPH + H+ (R03313, EC 1.2.1.41). Catalysed by glutamate-5-semialdehyde dehydrogenase: ABE41_002100.
Step 3: L-Glutamate 5-semialdehyde <=> (S)-1-Pyrroline-5-carboxylate. L-Glutamate 5-semialdehyde <=> (S)-1-Pyrroline-5-carboxylate + H2O (R03314). Non-enzymatic.
Step 4: (S)-1-Pyrroline-5-carboxylate <=> L-Proline. Reaction R01251 (ABE41_010910, ABE41_012340, ABE41_019945), as in step 3 of module M00972.

[Pyruvate oxidation, pyruvate => acetyl-CoA (module M00307, complete in this genome)]
Step 1: Pyruvate + Thiamin diphosphate => 2-(alpha-Hydroxyethyl)thiamine diphosphate. Pyruvate + Thiamin diphosphate <=> 2-(alpha-Hydroxyethyl)thiamine diphosphate + CO2 (R00014, EC 1.2.4.1, 2.2.1.6). Catalysed by pyruvate dehydrogenase E1 component subunit alpha: ABE41_008895; pyruvate dehydrogenase E1 component subunit beta: ABE41_008900; acetolactate synthase I/II/III large subunit: ABE41_013965; acetolactate synthase I/III small subunit: ABE41_013960.
Step 2: 2-(alpha-Hydroxyethyl)thiamine diphosphate + Enzyme N6-(lipoyl)lysine <=> [Dihydrolipoyllysine-residue acetyltransferase] S-acetyldihydrolipoyllysine + Thiamin diphosphate (R03270, EC 1.2.4.1). Catalysed by pyruvate dehydrogenase E1 component subunit alpha: ABE41_008895; pyruvate dehydrogenase E1 component subunit beta: ABE41_008900.
Step 3: [Dihydrolipoyllysine-residue acetyltransferase] S-acetyldihydrolipoyllysine => Acetyl-CoA + Enzyme N6-(dihydrolipoyl)lysine. Acetyl-CoA + Enzyme N6-(dihydrolipoyl)lysine <=> CoA + [Dihydrolipoyllysine-residue acetyltransferase] S-acetyldihydrolipoyllysine (R02569, EC 2.3.1.12). Catalysed by pyruvate dehydrogenase E2 component (dihydrolipoyllysine-residue acetyltransferase): ABE41_008905.
* Alternative to steps 1-3: Pyruvate <=> Acetyl-CoA. Pyruvate + CoA + NAD+ <=> Acetyl-CoA + CO2 + NADH + H+ (R00209, EC 1.2.1.104). Catalysed by pyruvate dehydrogenase E1 component subunit alpha: ABE41_008895; pyruvate dehydrogenase E1 component subunit beta: ABE41_008900; dihydrolipoyl dehydrogenase: ABE41_003935, ABE41_008910, ABE41_012455; pyruvate dehydrogenase E2 component (dihydrolipoyllysine-residue acetyltransferase): ABE41_008905. Alternatively: 2 Reduced ferredoxin + Acetyl-CoA + CO2 + 2 H+ <=> 2 Oxidized ferredoxin + Pyruvate + CoA (R01196, EC 1.2.7.11). Catalysed by 2-oxoglutarate/2-oxoacid ferredoxin oxidoreductase subunit alpha: ABE41_010095; 2-oxoglutarate/2-oxoacid ferredoxin oxidoreductase subunit beta: ABE41_010100.
Step 4: Enzyme N6-(dihydrolipoyl)lysine <=> Enzyme N6-(lipoyl)lysine. Reaction R07618 (ABE41_003935, ABE41_008910, ABE41_012455), as in step 6 of module M00009.

[Phosphatidylcholine (PC) biosynthesis, PE => PC (module M00091, complete in this genome)]
Step 1: Phosphatidylethanolamine <=> Phosphatidyl-N-methylethanolamine. S-Adenosyl-L-methionine + Phosphatidylethanolamine <=> S-Adenosyl-L-homocysteine + Phosphatidyl-N-methylethanolamine (R02056, EC 2.1.1.17). Catalysed by phosphatidylethanolamine/phosphatidyl-N-methylethanolamine N-methyltransferase: ABE41_001545.
Step 2: Phosphatidyl-N-methylethanolamine <=> Phosphatidyl-N-dimethylethanolamine. S-Adenosyl-L-methionine + Phosphatidyl-N-methylethanolamine <=> S-Adenosyl-L-homocysteine + Phosphatidyl-N-dimethylethanolamine (R03424, EC 2.1.1.71). Catalysed by phosphatidylethanolamine/phosphatidyl-N-methylethanolamine N-methyltransferase: ABE41_001545.
Step 3: Phosphatidyl-N-dimethylethanolamine <=> Phosphatidylcholine. S-Adenosyl-L-methionine + Phosphatidyl-N-dimethylethanolamine <=> S-Adenosyl-L-homocysteine + Phosphatidylcholine (R01320, EC 2.1.1.71). Catalysed by phosphatidylethanolamine/phosphatidyl-N-methylethanolamine N-methyltransferase: ABE41_001545.

[Phosphatidylethanolamine (PE) biosynthesis, PA => PS => PE (module M00093, complete in this genome)]
Step 1: Phosphatidate <=> CDP-diacylglycerol. CTP + Phosphatidate <=> Diphosphate + CDP-diacylglycerol (R01799, EC 2.7.7.41). Catalysed by phosphatidate cytidylyltransferase: ABE41_009875.
Step 2: CDP-diacylglycerol <=> Phosphatidylserine. CDP-diacylglycerol + L-Serine <=> CMP + Phosphatidylserine (R01800, EC 2.7.8.8). Catalysed by CDP-diacylglycerol---serine O-phosphatidyltransferase: ABE41_013385, ABE41_017930.
Step 3: Phosphatidylserine <=> Phosphatidylethanolamine. Phosphatidylserine <=> Phosphatidylethanolamine + CO2 (R02055, EC 4.1.1.65). Catalysed by phosphatidylserine decarboxylase: ABE41_010580.

[Arginine biosynthesis, ornithine => arginine (module M00844, complete in this genome)]
Step 1: Carbamoyl phosphate + L-Ornithine <=> L-Citrulline. Carbamoyl phosphate + L-Ornithine <=> Orthophosphate + L-Citrulline (R01398, EC 2.1.3.3). Catalysed by ornithine carbamoyltransferase: ABE41_015520.
Step 2: L-Citrulline + L-Aspartate <=> N-(L-Arginino)succinate. ATP + L-Citrulline + L-Aspartate <=> AMP + Diphosphate + N-(L-Arginino)succinate (R01954, EC 6.3.4.5). Catalysed by argininosuccinate synthase: ABE41_014410.
Step 3: N-(L-Arginino)succinate <=> L-Arginine + Fumarate. N-(L-Arginino)succinate <=> Fumarate + L-Arginine (R01086, EC 4.3.2.1). Catalysed by argininosuccinate lyase: ABE41_014405, ABE41_017650.

[Lipoic acid biosynthesis, animals and bacteria, octanoyl-ACP => dihydrolipoyl-H => dihydrolipoyl-E2 (module M00883, complete in this genome)]
Step 1: Octanoyl-[acp] <=> [Glycine cleavage system H]-N6-octanoyl-L-lysine. Octanoyl-[acp] + Glycine cleavage system H <=> [Glycine cleavage system H]-N6-octanoyl-L-lysine + Acyl-carrier protein (R12428, EC 2.3.1.181). Catalysed by lipoyl(octanoyl) transferase: ABE41_012675.
